Ecoli_WT_Glc_fromJson (lasillje/MSC-Thermo), a genome-scale metabolic model of an organism or community that the file does not name: subsystems with one or two reactions
The model file names no subsystems; reactions are grouped by the subsystem or pathway that their identifiers have in BiGG, VMH, KEGG or MetaCyc, so a group may be only a fragment of its pathway.

Alternate Carbon
1. Trans-aconitate methyltransferase (ACONMT), EC 2.1.1.144
   acon-T + S-Adenosyl-L-methionine <=> E-3-carboxy-2-pentenedioate 6-methyl ester + S-Adenosyl-L-homocysteine  (cytosol)

Methionine and cysteine metabolism
1. AHC
   S-Adenosyl-L-homocysteine + H2O <=> Adenosine + hcys-L  (cytosol)

Purine catabolism
1. ALLTAH
   Allantoate + H2O + H+ <=> (-)-Ureidoglycolate + Urea CH4N2O  (cytosol)

Glycine, serine and threonine metabolism
1. Betaine-aldehyde dehydrogenase (BETALDHx), EC 1.2.1.8
   Betaine aldehyde + H2O + NAD+ <=> Glycine betaine + NADH + 2 H+  (cytosol)

Alternate Carbon and Nitrogen source, Amines and Polyamines Metabolism
1. Betaine-aldehyde dehydrogenase (BETALDHy), EC 1.2.1.8
   Betaine aldehyde + H2O + NADP+ <=> Glycine betaine + NADPH + 2 H+  (cytosol)

ROS Detoxification
1. Catalase (CAT), EC 1.11.1.21, 1.11.1.6
   2 Hydrogen peroxide <=> 2 H2O + O2  (cytosol)
2. Superoxide dismutase (SPODM), EC 1.15.1.1
   2 Superoxide anion + 2 H+ <=> Hydrogen peroxide + O2  (cytosol)

Sulfite metabolism
1. Cyanide sulfurtransferase (CYANST), EC 2.8.1.1
   Hydrogen cyanide + Thiosulfate <=> Sulfite + Thiocyanate + 0.38638 H+  (cytosol)

Nitrogen metabolism
1. Cyanate aminohydrolase (CYNTAH), EC 4.2.1.104
   Cyanate + 2 H2O <=> co2tot + Ammonia + 0.107943 H+  (cytosol)
2. Ureidoglycolate hydrolase (UGLYCH), EC 3.5.1.116, 3.5.3.19
   2 H2O + (-)-Ureidoglycolate + 0.784114 H+ <=> co2tot + Glyoxylate + 2 Ammonia  (cytosol)

Heme synthesis
1. G1SATi
   L-Glutamate 1-semialdehyde <=> 5-Amino-4-oxopentanoate + 0.133643 H+  (cytosol)

Galactose metabolism
1. GALU
   D-Glucose 1-phosphate + UTP C9H11N2O15P3 + 0.11054 H+ <=> Diphosphate + UDPglucose  (cytosol)

Ubiquinone and other terpenoid-quinone biosynthesis
1. ICHORSi
   Chorismate <=> Isochorismate  (cytosol)

Polyprenyl Metabolism
1. 2C-methyl-D-erythritol 2,4 cyclodiphosphate dehydratase (MECDPDH)
   2-C-methyl-D-erythritol 2,4-cyclodiphosphate + H+ <=> 1-hydroxy-2-methyl-2-(E)-butenyl 4-diphosphate + H2O  (cytosol)

Propanoate metabolism
1. MICITD
   Cis-2-Methylaconitate + H2O <=> Methylisocitrate  (cytosol)

Vitamin B6 metabolism
1. PDX5PO
   O2 + Pyridoxine 5'-phosphate <=> Hydrogen peroxide + Pyridoxal 5'-phosphate + 0.644071 H+  (cytosol)

Phenylalanine metabolism
1. Phenethylamine oxidase (PEAMNO), EC 1.4.3.21, 1.4.3.22, 1.4.3.4
   H2O + O2 + Phenethylamine <=> Hydrogen peroxide + Ammonia + Phenylacetaldehyde + 0.107943 H+  (cytosol)

Peptidoglycan Metabolism
1. Peptidoglycan subunit synthesis (PPTGS)
   Undecaprenyl-diphospho-N-acetylmuramoyl-(N-acetylglucosamine)-L-ala-D-glu-meso-2,6-diaminopimeloyl-D-ala-D-ala <=> peptidoEC + Undecaprenyl diphosphate + 3 H+  (cytosol)

Purine synthesis
1. PRASCS
   5-amino-1-(5-phospho-D-ribosyl)imidazole-4-carboxylate + asp-L + ATP C10H12N5O13P3 <=> (S)-2-[5-Amino-1-(5-phospho-D-ribosyl)imidazole-4-carboxamido]succinate + ADP C10H12N5O10P2 + Phosphate + 2 H+  (cytosol)

Selenoamino acid metabolism
1. Selenophosphate synthase (SELNPS), EC 2.7.9.3
   ATP C10H12N5O13P3 + H2O + Selenide <=> AMP C10H12N5O7P + Phosphate + Selenophosphate + 2 H+  (cytosol)

Thiamine metabolism
1. TMKr
   ATP C10H12N5O13P3 + Thiamin <=> ADP C10H12N5O10P2 + Thiamin monophosphate  (cytosol)

Starch and sucrose metabolism
1. Alpha,alpha-trehalase (TREHe), EC 3.2.1.28
   H2O + Trehalose <=> 2 glc-D  (extracellular space)

Amino acids and related molecules
1. Tryptophanase  L cysteine (TRPAS1), EC 4.4.1.1, 4.4.1.28, 4.4.1.8
   cys-L + H2O <=> Hydrogen sulfide + Ammonia + Pyruvate + 0.973825 H+  (cytosol)

Glyoxylate and dicarboxylate metabolism
1. TRSAR
   2-Hydroxy-3-oxopropanoate + NADH + H+ <=> (R)-Glycerate + NAD+  (cytosol)

Purine metabolism
1. Allantoin transport in via proton symport (ALLTNt2r)
   Allantoin [extracellular space] <=> Allantoin [cytosol] + 0.251909 H+ [extracellular space]

ARG transport
1. Arginine/ornithine antiporter (ARGORNt7)
   arg-L [extracellular space] + Ornithine [cytosol] <=> arg-L [cytosol] + Ornithine [extracellular space]

Secondary transporters
1. 2-dehydro-3-deoxy-D-gluconate transport via proton symport, reversible (DDGLCNt2r)
   2-Dehydro-3-deoxy-D-gluconate [extracellular space] + H+ [extracellular space] <=> 2-Dehydro-3-deoxy-D-gluconate [cytosol] + H+ [cytosol]

Energy Metabolism
1. Hydrogenase (menaquinone8: 2 protons) (HYD2)
   Hydrogen [extracellular space] + Menaquinone 8 [cytosol] + 2 H+ [cytosol] + 2 charge [cytosol] <=> Menaquinol 8 [cytosol] + 2 H+ [extracellular space] + 2 charge [extracellular space]

Oxidoreduction of electron transfer metabolites
1. NADH dehydrogenase (ubiquinone-8 & 3.5 protons) (NADH6), EC 1.6.5.3
   NADH [cytosol] + Ubiquinone-8 [cytosol] + 2.5 H+ [cytosol] + 1.5 charge [cytosol] <=> NAD+ [cytosol] + Ubiquinol-8 [cytosol] + 1.5 H+ [extracellular space] + 1.5 charge [extracellular space]

ORN transport
1. Ornithine transport via ABC system (ORNabc), EC 3.6.3.21
   Ornithine [extracellular space] + 2 ATP C10H12N5O13P3 [cytosol] + 2 H2O [cytosol] + H+ [cytosol] <=> Ornithine [cytosol] + 2 ADP C10H12N5O10P2 [cytosol] + 2 Phosphate [cytosol] + 3 H+ [extracellular space]

Fructose and mannose metabolism
1. L-rhamnose transport via proton symport (RMNt)
   L-Rhamnose [extracellular space] <=> L-Rhamnose [cytosol]

PEP-dependent transporter
1. D-sorbitol transport via PEP:Pyr PTS (SBTpts)
   sbt-D [extracellular space] + Phosphoenolpyruvate [cytosol] <=> Pyruvate [cytosol] + D-Sorbitol 6-phosphate [cytosol]

SUCC transport
1. Succinate transport via ABC system (SUCCabc)
   Succinate [extracellular space] + 2 ATP C10H12N5O13P3 [cytosol] + 2 H2O [cytosol] + 2 H+ [cytosol] <=> Succinate [cytosol] + 2 ADP C10H12N5O10P2 [cytosol] + 2 Phosphate [cytosol] + 4 H+ [extracellular space]

FUM transport
1. Succinate:fumarate antiporter (SUCFUMt)
   Fumarate [extracellular space] + Succinate [cytosol] <=> Fumarate [cytosol] + Succinate [extracellular space]